Pentose and glucuronate interconversions in Klebsiella oxytoca E718
Subsystem of AGORA2 Klebsiella oxytoca E718, a genome-scale metabolic model of Klebsiella oxytoca E718, version 2.01. It holds 19 reactions and 22 genes.
Reactions are grouped by the subsystem they have in other AGORA2 strains.

- D-ribulose 5-phosphate(2-) ⇌ D-Arabinose 5-phosphate in the cytoplasm. arabinose-5-phosphate isomerase (EC 5.3.1.13), encoded by A225_RS25455.
- D-Arabitol + NAD+ ⇌ H+ + NADH + D-xylulose in the cytoplasm. D-arabitol dehydrogenase (EC 1.1.1.11), encoded by A225_RS19520.
- aldehydo-D-xylose ⇌ D-xylulose in the cytoplasm. xylose isomerase (EC 5.3.1.5), encoded by A225_RS27250.
- D-Altronate → 2-Dehydro-3-deoxy-D-gluconate + H2O in the cytoplasm. altronate hydrolase (EC 4.2.1.7), encoded by A225_RS25035.
- 2-Dehydro-3-deoxy-D-gluconate + ATP → 2-Dehydro-3-deoxy-D-gluconate 6-phosphate + ADP + H+ in the cytoplasm. 2-dehydro-3-deoxygluconokinase (EC 2.7.1.178, 2.7.1.45), encoded by A225_RS26980.
- L-arabinose ⇌ L-Ribulose in the cytoplasm. L-arabinose isomerase (EC 5.3.1.4), encoded by A225_RS04200.
- D-glucuronate ⇌ D-Fructuronate in the cytoplasm. glucuronate isomerase (D-glucuronate) (EC 5.3.1.12), encoded by A225_RS25040.
- D-Mannonate + NAD+ ⇌ D-Fructuronate + H+ + NADH in the cytoplasm. Mannonate oxidoreductase (EC 1.1.1.57), encoded by A225_RS19945 or A225_RS15625 or A225_RS05315.
- D-Galacturonate ⇌ D-Tagaturonate in the cytoplasm. glucuronate isomerase (D-galacturonate) (EC 5.3.1.12), encoded by A225_RS25040.
- D-Altronate + NAD+ ⇌ H+ + NADH + D-Tagaturonate in the cytoplasm. tagaturonate reductase (EC 1.1.1.58), encoded by A225_RS15310 or A225_RS03570.
- 3-keto-L-gulonate-6-phosphate + H+ → CO2 + L-Xylulose 5-phosphate in the cytoplasm. 3-keto-L-gulonate 6-phosphate decarboxylase (EC 4.1.1.85), encoded by A225_RS02240.
- L-Ribulose 5-phosphate ⇌ L-Xylulose 5-phosphate in the cytoplasm. L-ribulose-5-phosphate 3-epimerase, encoded by 1191061.3.4845_38.peg or 1191061.3.5348_38.peg.
- H+ + (R)-lactaldehyde + NADPH ⇌ (R)-propane-1,2-diol + NADP+ in the cytoplasm. Lacaldehyde reductase (R-propane-1,2-diol forming), NADPH (EC 1.1.1.21), encoded by A225_RS23325.
- D-Mannonate → 2-Dehydro-3-deoxy-D-gluconate + H2O in the cytoplasm. D-mannonate hydrolyase (EC 4.2.1.8), encoded by A225_RS05320.
- L-Ribulose 5-phosphate ⇌ D-xylulose 5-phosphate(2-) in the cytoplasm. L-ribulose-phosphate 4-epimerase (EC 5.1.3.4), encoded by A225_RS04195 or A225_RS08425.
- NAD+ + D-ribitol ⇌ H+ + NADH + D-ribulose in the cytoplasm. ribitol dehydrogenase (EC 1.1.1.56), encoded by A225_RS19535.
- ATP + L-xylulose ⇌ ADP + H+ + L-Xylulose 1-phosphate in the cytoplasm. Rhamnulokinase (EC 2.7.1.5), encoded by A225_RS00375.
- 3-dehydro-L-gulonate + NADP+ ⇌ (4R,5S)-4,5,6-trihydroxy-2,3-dioxohexanoate + H+ + NADPH in the cytoplasm. 3-Dehydro-L-gulonate:NAD+ 2-oxidoreductase (EC 1.1.1.130), encoded by A225_RS27300.
- (4R,5S)-4,5,6-trihydroxy-2,3-dioxohexanoate + H+ + NADH → 3-dehydro-L-gulonate + NAD+ in the cytoplasm. 2,3 dioxo-L-gulonate reductase (EC 1.1.1.-), encoded by A225_RS27300.